Cardiolipin Biosynthesis CL(14:0(3-OH)/14:0(3-OH)/14:0(3-OH)/14:0(3-OH)) (SMP0669899)

Organism: Escherichia coli (strain SE11)
Category: Metabolite Pathway / Metabolic
Propagated by homology from SMP0631230

Summary
Phospholipids are membrane components in E. coli. The major phospholipids of E. coli are phosphatidylethanolamine, phosphatidylglycerol, and cardiolipin. All phospholipids contain sn-glycerol-3-phosphate esterified with fatty acids at the sn-1 and sn-2 positions. The reaction starts from a glycerone phosphate (dihydroxyacetone phosphate) produced in glycolysis. The glycerone phosphate is transformed into an sn-glycerol 3-phosphate (glycerol 3 phosphate) by NADPH-driven glycerol-3-phosphate dehydrogenase. sn-Glycerol 3-phosphate is transformed to a 1-acyl-sn-glycerol 3-phosphate (lysophosphatidic acid). This can be achieved by an sn-glycerol-3-phosphate acyltransferase that interacts either with a long-chain acyl-CoA or with an acyl-[acp]. The 1-acyl-sn-glycerol 3-phosphate is transformed into a 1,2-diacyl-sn-glycerol 3-phosphate (phosphatidic acid) through a 1-acylglycerol-3-phosphate O-acyltransferase. This compound is then converted into a CPD-diacylglycerol through a CTP phosphatidate cytididyltransferase. CPD-diacylglycerol can be transformed either into an L-1-phosphatidylserine or an L-1-phosphatidylglycerol-phosphate through a phosphatidylserine synthase or a phosphatidylglycerophosphate synthase, respectively. The L-1-phosphatidylserine transforms into L-1-phosphatidylethanolamine through a phosphatidylserine decarboxylase. On the other hand, L-1-phosphatidylglycerol-phosphate gets transformed into an L-1-phosphatidyl-glycerol through a phosphatidylglycerophosphatase. These 2 products combine to produce a cardiolipin and an ethanolamine. The L-1 phosphatidyl-glycerol can also interact with cardiolipin synthase resulting in a glycerol and a cardiolipin.